One subsystem of Path2Models BMID000000141405, a genome-scale metabolic model of Acinetobacter baumannii (strain AYE): 16 reactions and 35 genes.
The model assigns no subsystems; reactions are grouped by the KEGG pathway of their KEGG reaction, so a group may be only a fragment of its pathway. Arrows are two-way because the pipeline did not curate directions.

1. (S)-3-Hydroxybutanoyl-CoA hydro-lyase, EC 4.2.1.-, 4.2.1.116, 4.2.1.17, 4.2.1.55
   H2O + crotonoyl-CoA(4-) <-> (S)-3-hydroxybutanoyl-CoA(4-)  (intracellular)
   Genes: ABAYE0628 or ABAYE2370 or ABAYE3470 or ABAYE3764

2. R07833, EC 2.3.1.-
   CoA + 3-hydroxy-5- oxohexanoyl-CoA <-> acetyl-CoA(4-) + (S)-3-hydroxybutanoyl-CoA(4-)  (intracellular)
   Genes: ABAYE0625 or ABAYE1675 or ABAYE1715 or ABAYE1811 or ABAYE2153 or ABAYE2367 or ABAYE2457 or ABAYE2483 or ABAYE3588 or ABAYE3807

3. 4-Nitrophenyl phosphate phosphohydrolase, EC 3.1.3.1, 3.1.3.2, 3.1.3.41
   H2O + 4-nitrophenyl phosphate <-> H(+) + 4-nitrophenolate + phosphate  (intracellular)
   Genes: ABAYE0811

4. Acylamide aminohydrolase, EC 3.5.1.13, 3.5.1.4, 3.5.5.1
   H2O + benzamide <-> NH4(+) + benzoate  (intracellular)
   Genes: ABAYE1700

5. Benzaldehyde:NAD+ oxidoreductase, EC 1.17.1.4, 1.2.1.21, 1.2.1.24, 1.2.1.28, 1.2.1.29, 1.2.1.3, 1.2.1.36, 1.2.1.39, 1.2.1.5, 1.2.1.64, 1.5.1.12
   H2O + benzaldehyde + NAD(+) <-> 2 H(+) + NADH(2-) + benzoate  (intracellular)
   Genes: ABAYE2629 or MetaCyc_GJXF_2528_MONOMER

6. benzaldehyde:NADP+ oxidoreductase, EC 1.2.1.28, 1.2.1.5, 1.2.1.7
   H2O + benzaldehyde + NADP(+) <-> 2 H(+) + benzoate + NADPH  (intracellular)
   Genes: ABAYE2629

7. 4-hydroxybenzaldehyde:NAD+ oxidoreductase, EC 1.17.1.4, 1.2.1.28, 1.2.1.64, 1.2.1.67
   H2O + 4-hydroxybenzaldehyde + NAD(+) <-> 2 H(+) + NADH(2-) + 4-hydroxybenzoate  (intracellular)
   Genes: ABAYE2629

8. 4-Hydroxybenzaldehyde:NADP+ oxidoreductase, EC 1.2.1.-, 1.2.1.64, 1.2.1.7
   H2O + NADP(+) + 4-hydroxybenzaldehyde <-> 2 H(+) + 4-hydroxybenzoate + NADPH  (intracellular)
   Genes: ABAYE2629

9. vanillate:oxygen oxidoreductase (demethylating), EC 1.14.13.82
   H2O + 3,4-dihydroxybenzoate + formaldehyde + NAD(+) <-> H(+) + NADH(2-) + dioxygen + vanillate  (intracellular)
   Genes: ABAYE2623 or ABAYE2624 or ABAYE3884 or MetaCyc_GJXF_2522_MONOMER

10. Anthranilate,NADH:oxygen oxidoreductase (1,2-hydroxylating, deaminating, decarboxylating), EC 1.14.12.1
   3 H(+) + NADH(2-) + anthranilate + dioxygen <-> CO(2) + NH4(+) + catechol + NAD(+)  (intracellular)
   Genes: ABAYE1896 or ABAYE1897 or ABAYE1898 or ABAYE2843 or ABAYE2848

11. Anthranilate,NADPH:oxygen oxidoreductase (1,2-hydroxylating, deaminating, decarboxylating), EC 1.14.12.1
   3 H(+) + anthranilate + dioxygen + NADPH <-> CO(2) + NH4(+) + catechol + NADP(+)  (intracellular)
   Genes: ABAYE1896 or ABAYE1897 or ABAYE1898 or ABAYE2843 or ABAYE2848 or MetaCyc_GJXF_1837_MONOMER or MetaCyc_GJXF_1838_MONOMER

12. R06851, EC 1.14.13.-
   H2O + NADP(+) + benzene-1,2,4-triol <-> H(+) + hydroquinone + dioxygen + NADPH  (intracellular)
   Genes: ABAYE0435 or ABAYE2606 or ABAYE2614

13. R07668, EC 2.1.1.-
   H(+) + cob(I)alamin + vanillate <-> 3,4-dihydroxybenzoate + Methylcobalamin  (intracellular)
   Genes: ABAYE2623 or ABAYE2624 or ABAYE3884

14. RXN-2.c, EC 2.1.1.-
   3,4-dihydroxybenzoate + 5-methyltetrahydrofolate(2-) <-> (6S)-5,6,7,8-tetrahydrofolate + vanillate  (intracellular)
   Genes: ABAYE2623 or ABAYE2624 or ABAYE3884 or MetaCyc_GJXF_3743_MONOMER

15. R05420, EC 3.1.1.-, 3.1.1.92
   H2O + 4-sulfomuconolactone <-> H(+) + maleylacetate + HSO(3)(-)  (intracellular)
   Genes: ABAYE0140 or ABAYE2619

16. 2-pyrone-4,6-dicarboxylate lactonohydrolase, EC 3.1.1.57
   H(+) + (1E)-4-oxobut-1-ene-1,2,4-tricarboxylate <-> 2-oxo-2H-pyran-4,6-dicarboxylate + H2O  (intracellular)

Subsystem: Aminobenzoate degradation